P1_D1 (Mvgnu/glyclact): Murein Biosynthesis
Organism: an organism or community that the file does not name
15 reactions and 21 genes.
The model file names no subsystems; reactions are grouped by the subsystem or pathway that their identifiers have in BiGG, VMH, KEGG or MetaCyc, so a group may be only a fragment of its pathway.

- 2 Undecaprenyl-diphospho-N-acetylmuramoyl-(N-acetylglucosamine)-L-ala-D-glu-meso-2,6-diaminopimeloyl-D-ala-D-ala [cytosol] → 2 H+ [cytosol] + Two linked disacharide pentapeptide murein units (uncrosslinked, middle of chain) [periplasm] + 2 Undecaprenyl diphosphate [cytosol]. Murein polymerizing transglycosylase, encoded by LEKOLBFH_00882 or LEKOLBFH_01406 or LEKOLBFH_03077 or LEKOLBFH_03360 or (LEKOLBFH_00400 and LEKOLBFH_01406) or (LEKOLBFH_00400 and LEKOLBFH_03077) or (LEKOLBFH_00400 and LEKOLBFH_03360) or (LEKOLBFH_00400 and LEKOLBFH_01406 and LEKOLBFH_03136) or (LEKOLBFH_00400 and LEKOLBFH_03077 and LEKOLBFH_03136) or (LEKOLBFH_00400 and LEKOLBFH_03136 and LEKOLBFH_03360) or (LEKOLBFH_00400 and LEKOLBFH_03136 and LEKOLBFH_03977).
- Two linked disacharide pentapeptide murein units (uncrosslinked, middle of chain) → D-Alanine + Two disacharide linked murein units, pentapeptide crosslinked tetrapeptide (A2pm->D-ala) (middle of chain) in the periplasm. Murein crosslinking transpeptidase 1A:(A2pm->D-ala) (periplasm), encoded by LEKOLBFH_00881 or LEKOLBFH_01406 or LEKOLBFH_02616 or LEKOLBFH_02699 or LEKOLBFH_03077 or LEKOLBFH_03141 or (LEKOLBFH_00881 and LEKOLBFH_01406 and LEKOLBFH_03141) or (LEKOLBFH_00881 and LEKOLBFH_03077 and LEKOLBFH_03141).
- H2O + Two disacharide linked murein units, pentapeptide crosslinked tetrapeptide (A2pm->D-ala) (middle of chain) → D-Alanine + Two disacharide linked murein units, tetrapeptide corsslinked tetrapeptide (A2pm->D-ala) (middle of chain) in the periplasm. Murein D,D-carboxypeptidase (murein5px4p) (periplasm) (EC 3.4.16.4), encoded by LEKOLBFH_00646 or LEKOLBFH_00884 or LEKOLBFH_01161 or LEKOLBFH_02454 or LEKOLBFH_04002.
- H2O + Two disacharide linked murein units, pentapeptide crosslinked tetrapeptide (A2pm->D-ala) (middle of chain) → D-Alanyl-D-alanine + Two disacharide linked murein units, tripeptide crosslinked tetrapeptide (A2pm->D-ala) (middle of chain) in the periplasm. Murein L,D-carboxypeptidase (murein5px4p) (periplasm) (EC 3.4.17.13), encoded by LEKOLBFH_00048 or LEKOLBFH_00338 or LEKOLBFH_00530 or LEKOLBFH_00665 or LEKOLBFH_02503.
- Two linked disacharide pentapeptide murein units (uncrosslinked, middle of chain) → D-Alanyl-D-alanine + Two disacharide linked murein units, pentapeptide corsslinked tripeptide (A2pm->A2pm) (middle of chain) in the periplasm. Murein crosslinking transpeptidase 1B:(A2pm->A2pm) (periplasm), encoded by LEKOLBFH_00048 or LEKOLBFH_00530 or LEKOLBFH_01406 or LEKOLBFH_03077.
- H2O + Two disacharide linked murein units, pentapeptide corsslinked tripeptide (A2pm->A2pm) (middle of chain) → D-Alanyl-D-alanine + Two disacharide linked murein units, tripeptide crosslinked tripeptide (A2pm->A2pm) (middle of chain) in the periplasm. Murein L,D-carboxypeptidase (murein5px3p) (periplasm) (EC 3.4.17.13), encoded by LEKOLBFH_00048 or LEKOLBFH_00338 or LEKOLBFH_00530 or LEKOLBFH_00665 or LEKOLBFH_02503.
- H2O + Two linked disacharide pentapeptide murein units (uncrosslinked, middle of chain) → D-Alanine + Two linked disacharide pentapeptide and tetrapeptide murein units (uncrosslinked, middle of chain) in the periplasm. Murein D,D-carboxypeptidase (murein5p5p) (periplasm) (EC 3.4.16.4), encoded by LEKOLBFH_00646 or LEKOLBFH_00884 or LEKOLBFH_01161 or LEKOLBFH_02454 or LEKOLBFH_04002.
- H2O + Two linked disacharide pentapeptide and tetrapeptide murein units (uncrosslinked, middle of chain) → D-Alanine + Two linked disacharide tetrapeptide murein units (uncrosslinked, middle of chain) in the periplasm. Murein D,D-carboxypeptidase (murein5p4p) (periplasm) (EC 3.4.16.4), encoded by LEKOLBFH_00646 or LEKOLBFH_00884 or LEKOLBFH_01161 or LEKOLBFH_02454 or LEKOLBFH_04002.
- H2O + Two linked disacharide tetrapeptide murein units (uncrosslinked, middle of chain) → D-Alanine + Two linked disacharide tetrapeptide and tripeptide murein units (uncrosslinked, middle of chain) in the periplasm. Murein L,D-carboxypeptidase (murein4p4p) (periplasm) (EC 3.4.17.13), encoded by LEKOLBFH_00048 or LEKOLBFH_00338 or LEKOLBFH_00530 or LEKOLBFH_00665 or LEKOLBFH_02503.
- H2O + Two linked disacharide tetrapeptide and tripeptide murein units (uncrosslinked, middle of chain) → D-Alanine + Two linked disacharide tripeptide murein units (uncrosslinked, middle of chain) in the periplasm. Murein L,D-carboxypeptidase (murein4p3p) (periplasm) (EC 3.4.17.13), encoded by LEKOLBFH_00048 or LEKOLBFH_00338 or LEKOLBFH_00530 or LEKOLBFH_00665 or LEKOLBFH_02503.
- H2O + Two linked disacharide pentapeptide murein units (uncrosslinked, middle of chain) → D-Alanyl-D-alanine + Two linked disacharide pentapeptide and tripeptide murein units (uncrosslinked, middle of chain) in the periplasm. Murein L,D-carboxypeptidase (murein5p5p) (periplasm) (EC 3.4.17.13), encoded by LEKOLBFH_00048 or LEKOLBFH_00338 or LEKOLBFH_00530 or LEKOLBFH_00665 or LEKOLBFH_02503.
- H2O + Two linked disacharide pentapeptide and tripeptide murein units (uncrosslinked, middle of chain) → D-Alanine + Two linked disacharide tetrapeptide and tripeptide murein units (uncrosslinked, middle of chain) in the periplasm. Murein D,D-carboxypeptidase (murein5p3p) (periplasm) (EC 3.4.16.4), encoded by LEKOLBFH_00646 or LEKOLBFH_00884 or LEKOLBFH_01161 or LEKOLBFH_02454 or LEKOLBFH_04002.
- Two linked disacharide pentapeptide murein units (uncrosslinked, middle of chain) [periplasm] + Undecaprenyl-diphospho-N-acetylmuramoyl-(N-acetylglucosamine)-L-ala-D-glu-meso-2,6-diaminopimeloyl-D-ala-D-ala [cytosol] → H+ [cytosol] + Three linked disacharide pentapeptide murein units (uncrosslinked, middle of chain) [periplasm] + Undecaprenyl diphosphate [cytosol]. Murein polymerizing transglycosylase 2 (three linked units), encoded by LEKOLBFH_00882 or LEKOLBFH_01406 or LEKOLBFH_03077 or LEKOLBFH_03360 or (LEKOLBFH_00400 and LEKOLBFH_01406) or (LEKOLBFH_00400 and LEKOLBFH_03077) or (LEKOLBFH_00400 and LEKOLBFH_03360) or (LEKOLBFH_00400 and LEKOLBFH_01406 and LEKOLBFH_03136) or (LEKOLBFH_00400 and LEKOLBFH_03077 and LEKOLBFH_03136) or (LEKOLBFH_00400 and LEKOLBFH_03136 and LEKOLBFH_03360) or (LEKOLBFH_00400 and LEKOLBFH_03136 and LEKOLBFH_03977).
- Three linked disacharide pentapeptide murein units (uncrosslinked, middle of chain) → 2 D-Alanine + Three disacharide linked murein units (pentapeptide crosslinked tetrapeptide (A2pm->D-ala) tetrapeptide corsslinked tetrapeptide (A2pm->D-ala)) (middle of chain) in the periplasm. Murein crosslinking transpeptidase 1A:(A2pm->D-ala) (periplasm), encoded by LEKOLBFH_00881 or LEKOLBFH_01406 or LEKOLBFH_02616 or LEKOLBFH_02699 or LEKOLBFH_03077 or LEKOLBFH_03141 or (LEKOLBFH_00881 and LEKOLBFH_01406 and LEKOLBFH_03141) or (LEKOLBFH_00881 and LEKOLBFH_03077 and LEKOLBFH_03141).
- H2O + Three disacharide linked murein units (pentapeptide crosslinked tetrapeptide (A2pm->D-ala) tetrapeptide corsslinked tetrapeptide (A2pm->D-ala)) (middle of chain) → D-Alanine + Three disacharide linked murein units (tetrapeptide crosslinked tetrapeptide (A2pm->D-ala) & tetrapeptide corsslinked tetrapeptide (A2pm->D-ala)) (middle of chain) in the periplasm. Murein D,D-carboxypeptidase (murein5px4px4p) (periplasm) (EC 3.4.16.4), encoded by LEKOLBFH_00646 or LEKOLBFH_00884 or LEKOLBFH_01161 or LEKOLBFH_02454 or LEKOLBFH_04002.